Cardiolipin Biosynthesis CL(18:0/14:0/22:5(4Z,7Z,10Z,13Z,16Z)/22:6(4Z,7Z,10Z,13Z,16Z,19Z)) (SMP0289369)

Organism: Mus musculus
Category: Metabolite Pathway / Metabolic

Summary:
Cardiolipin (CL) is an important component of the inner mitochondrial membrane where it constitutes about 20% of the total lipid composition. It is essential for the optimal function of numerous enzymes that are involved in mitochondrial energy metabolism (Wikipedia). Cardiolipin biosynthesis occurs mainly in the mitochondria, but there also exists an alternative synthesis route for CDP-diacylglycerol that takes place in the endoplasmic reticulum. This second route may supplement this pathway. All membrane-localized enzymes are coloured dark green in the image. First, dihydroxyacetone phosphate (or glycerone phosphate) from glycolysis is used by the cytosolic enzyme glycerol-3-phosphate dehydrogenase [NAD(+)] to synthesize sn-glycerol 3-phosphate. Second, the mitochondrial outer membrane enzyme glycerol-3-phosphate acyltransferase esterifies an acyl-group to the sn-1 position of sn-glycerol 3-phosphate to form 1-acyl-sn-glycerol 3-phosphate (lysophosphatidic acid or LPA). Third, the enzyme 1-acyl-sn-glycerol-3-phosphate acyltransferase converts LPA into phosphatidic acid (PA or 1,2-diacyl-sn-glycerol 3-phosphate) by esterifying an acyl-group to the sn-2 position of the glycerol backbone. PA is then transferred to the inner mitochondrial membrane to continue cardiolipin synthesis. Fourth, magnesium-dependent phosphatidate cytidylyltransferase catalyzes the conversion of PA into CDP-diacylglycerol. Fifth, CDP-diacylglycerol--glycerol-3-phosphate 3-phosphatidyltransferase synthesizes phosphatidylglycerophosphate (PGP). Sixth, phosphatidylglycerophosphatase and protein-tyrosine phosphatase dephosphorylates PGP to form phosphatidylglycerol (PG). Last, cardiolipin synthase catalyzes the synthesis of cardiolipin by transferring a phosphatidyl group from a second CDP-diacylglycerol to PG. It requires a divalent metal cation cofactor.

References:
PMID 3027100, PMID 3755721, PMID 3015943, PMID 1721057, PMID 16682971, PMID 16141072